Lactobacillus brevis strain SF15B (Tjmoutinho/Lactobacillus): Porphyrin and chlorophyll metabolism
Organism: Levilactobacillus brevis
18 reactions and 4 genes.
The model file names no subsystems; reactions are grouped by the subsystem or pathway that their identifiers have in BiGG, VMH, KEGG or MetaCyc, so a group may be only a fragment of its pathway.

1. L-Glutamate:tRNA(Glu) ligase (AMP-forming) (rxn06937_c), EC 6.1.1.17, 6.1.1.24
   ATP + L-Glutamate + tRNA-Glu => PPi + AMP + H+ + L-Glutamyl-tRNA-Glu  (cytosol)
   Genes: 1580_._168_._peg_._146 or 1580_._168_._peg_._1728

2. precorrin-8X methylmutase (rxn04052_c), EC 5.4.1.2, 5.4.99.60
   2 H+ + Cobalt-precorrin 8 <=> Cobyrinate  (cytosol)
   Genes: 1580_._168_._peg_._1031

3. Precorrin 8X 11,12-methylmutase (rxn03512_c), EC 5.4.1.2, 5.4.99.61
   3 H+ + Precorrin 8 <=> Hydrogenobyrinate  (cytosol)
   Genes: 1580_._168_._peg_._1031

4. protoheme ferro-lyase (protoporphyrin-forming) (rxn00224_c), EC 4.99.1.1
   Heme + 2 H+ => Protoporphyrin + Fe2+  (cytosol)

5. Protoporphyrinogen-IX:oxygen oxidoreductase (rxn02304_c), EC 1.3.3.4
   6 H2O + 2 Protoporphyrin => 3 O2 + 2 ProtoporphyrinogenIX  (cytosol)

6. Coproporphyrinogen:oxygen oxidoreductase(decarboxylating) (rxn02303_c), EC 1.3.3.3
   2 H2O + 2 CO2 + ProtoporphyrinogenIX => O2 + 2 H+ + CoproporphyrinogenIII  (cytosol)

7. Uroporphyrinogen-III carboxy-lyase (rxn02288_c), EC 4.1.1.37
   4 CO2 + CoproporphyrinogenIII => 4 H+ + UroporphyrinogenIII  (cytosol)

8. S-Adenosyl-L-methionine:uroporphyrin-III C-methyltransferase (rxn02287_c), EC 2.1.1.107
   2 S-Adenosyl-L-methionine + UroporphyrinogenIII => 2 S-Adenosyl-homocysteine + H+ + Precorrin 2  (cytosol)

9. S-Adenosyl-L-methionine:uroporphyrin-III C-methyltransferase (rxn02774_c), EC 1.3.1.76
   NAD + Precorrin 2 => NADH + 2 H+ + Sirohydrochlorin  (cytosol)

10. S-Adenosyl-L-methionine:uroporphyrin-III C-methyltransferase (rxn02056_c), EC 4.99.1.4
   Sirohydrochlorin + Fe2+ => 2 H+ + Siroheme  (cytosol)

11. ATP:cobinamide Cobeta-adenosyltransferase (rxn05029_c), EC 2.5.1.17
   ATP + H+ + Cobinamide => Triphosphate + Adenosyl cobinamide  (cytosol)

12. Adenosyl cobinamide kinase (rxn03536_c), EC 2.7.1.156
   ATP + Adenosyl cobinamide <=> ADP + H+ + Adenosyl cobinamide phosphate  (cytosol)
   Genes: 1580_._168_._peg_._1335

13. rxn04413 (rxn04413_c), EC 2.7.1.156
   GTP + Adenosyl cobinamide <=> GDP + H+ + Adenosyl cobinamide phosphate  (cytosol)
   Genes: 1580_._168_._peg_._1335

14. Adenosyl cobinamide phosphate guanyltransferase (rxn03537_c), EC 2.7.7.62
   GTP + Adenosyl cobinamide phosphate => PPi + H+ + Adenosylcobinamide-GDP  (cytosol)

15. Adenosylcobalamin 5'-phosphate synthase (rxn03538_c), EC 2.7.8.26
   alpha-Ribazole + Adenosylcobinamide-GDP => H+ + GMP + Calomide  (cytosol)

16. Fe(II):oxygen oxidoreductase (rxn00056_c), EC 1.16.3.1
   2 H2O + 4 fe3 => O2 + 4 H+ + 4 Fe2+  (cytosol)

17. Nicotinate-nucleotide:dimethylbenzimidazole phospho-D-ribosyltransferase (rxn02897_c), EC 2.4.2.21
   Nicotinate ribonucleotide + Dimethylbenzimidazole => H+ + Niacin + alpha-Ribazole 5'-phosphate  (cytosol)

18. alpha-ribazole 5-phosphate phosphatase (rxn03150_c), EC 3.1.3.73
   H2O + alpha-Ribazole 5'-phosphate => Phosphate + alpha-Ribazole  (cytosol)